A KEGG organism pathway
Organism: Bacillus cereus G9842 (Prokaryotes > Bacteria > Bacilli > Bacillus)
The steps and any description are KEGG's general ones. This genome's genes are matched to them by orthology.

[Reactions]
  Chloroacetic acid => Glycolate. Chloroacetic acid + H2O <=> Glycolate + Hydrochloric acid (R05287, EC 3.8.1.2). Catalysed by 2-haloacid dehalogenase: BCG9842_B1884, BCG9842_B5420.
  4-Chlorocatechol => 5-Chloro-2-hydroxymuconic semialdehyde. 4-Chlorocatechol + Oxygen <=> 5-Chloro-2-hydroxymuconic semialdehyde (R05406, EC 1.13.11.2). Catalysed by catechol 2,3-dioxygenase: BCG9842_B0757, BCG9842_B1677.

The pathway described above: Chlorocyclohexane and chlorobenzene degradation - Bacillus cereus G9842
KEGG pathway bcg00361
Class: Metabolism > Xenobiotics biodegradation and metabolism
